akk_GCF_018847155.1 (Zhangjyfree/fast-mic-manuscript): L-homocysteine biosynthesis
Organism: an organism or community that the file does not name
3 reactions and 4 genes.

- MTTL + O-Acetyl-L-homoserine -> H+ + L-Methionine + Acetate in the cytosol. O-acetyl-L-homoserine:methanethiol 3-amino-3-carboxypropyltransferase (EC 2.5.1.49), encoded by NZ_CP072024_1_2190 or NZ_CP072024_1_955.
- O-Acetyl-L-homoserine + H2S -> Homocysteine + Acetate in the cytosol. O-acetyl-L-homoserine:hydrogen sulfide S-(3-amino-3-carboxypropyl)transferase (EC 2.5.1.49), encoded by NZ_CP072024_1_2190 or NZ_CP072024_1_955.
- O-Acetyl-L-serine + H2S2O3 + trdrd -> H+ + Acetate + L-Cysteine + Sulfite + trdox in the cytosol. O3-acetyl-L-serine:thiosulfate 2-amino-2-carboxyethyltransferase (reducing, L-cysteine-forming) (EC 2.5.1.49), encoded by NZ_CP072024_1_2190 or NZ_CP072024_1_2191 or NZ_CP072024_1_405 or NZ_CP072024_1_955.